Lactobacillus reuteri MM2-3 (opencobra/cobratoolbox): Exchange/demand reaction
Organism: Limosilactobacillus reuteri MM2-3
125 reactions and 111 genes.

reaction | equation | compartment | EC | gene rule | PMID
Demand for ATP, Cytosolic | ATP + H2O → ADP + H+ + phosphate | cytosol | - | - | -
DNA replication | → DNA replication | cytosol | - | 585517.3.peg.1015 and 585517.3.peg.1021 and 585517.3.peg.1290 and 585517.3.peg.1382 and 585517.3.peg.1389 and 585517.3.peg.1394 and 585517.3.peg.1395 and 585517.3.peg.1404 and 585517.3.peg.1418 and 585517.3.peg.1422 and 585517.3.peg.1423 and 585517.3.peg.1727 and 585517.3.peg.1799 and 585517.3.peg.1814 and 585517.3.peg.406 and 585517.3.peg.407 and 585517.3.peg.410 and 585517.3.peg.411 and 585517.3.peg.413 and 585517.3.peg.640 and 585517.3.peg.641 | -
Protein biosynthesis | → Protein biosynthesis | cytosol | - | 585517.3.peg.1033 and 585517.3.peg.1038 and 585517.3.peg.1042 and 585517.3.peg.1045 and 585517.3.peg.1242 and 585517.3.peg.1291 and 585517.3.peg.1292 and 585517.3.peg.1324 and 585517.3.peg.1331 and 585517.3.peg.1365 and 585517.3.peg.1368 and 585517.3.peg.1380 and 585517.3.peg.1381 and 585517.3.peg.1500 and 585517.3.peg.1591 and 585517.3.peg.1598 and 585517.3.peg.1618 and 585517.3.peg.1648 and 585517.3.peg.1653 and 585517.3.peg.1677 and 585517.3.peg.1702 and 585517.3.peg.1729 and 585517.3.peg.1730 and 585517.3.peg.1741 and 585517.3.peg.1752 and 585517.3.peg.1753 and 585517.3.peg.1760 and 585517.3.peg.1769 and 585517.3.peg.1780 and 585517.3.peg.1782 and 585517.3.peg.1800 and 585517.3.peg.1807 and 585517.3.peg.1818 and 585517.3.peg.286 and 585517.3.peg.303 and 585517.3.peg.319 and 585517.3.peg.345 and 585517.3.peg.405 and 585517.3.peg.412 and 585517.3.peg.414 and 585517.3.peg.416 and 585517.3.peg.500 and 585517.3.peg.552 and 585517.3.peg.636 and 585517.3.peg.637 and 585517.3.peg.638 and 585517.3.peg.646 and 585517.3.peg.647 and 585517.3.peg.652 and 585517.3.peg.654 and 585517.3.peg.655 and 585517.3.peg.656 and 585517.3.peg.660 and 585517.3.peg.661 and 585517.3.peg.662 and 585517.3.peg.663 and 585517.3.peg.664 and 585517.3.peg.665 and 585517.3.peg.666 and 585517.3.peg.667 and 585517.3.peg.668 and 585517.3.peg.669 and 585517.3.peg.670 and 585517.3.peg.671 and 585517.3.peg.672 and 585517.3.peg.673 and 585517.3.peg.674 and 585517.3.peg.675 and 585517.3.peg.676 and 585517.3.peg.677 and 585517.3.peg.678 and 585517.3.peg.679 and 585517.3.peg.680 and 585517.3.peg.683 and 585517.3.peg.684 and 585517.3.peg.964 and 585517.3.peg.993 and 585517.3.peg.997 | -
RNA transcription | → RNA transcription | cytosol | - | 585517.3.peg.1225 and 585517.3.peg.1334 and 585517.3.peg.1383 and 585517.3.peg.1406 and 585517.3.peg.1813 and 585517.3.peg.1821 and 585517.3.peg.404 and 585517.3.peg.425 and 585517.3.peg.426 and 585517.3.peg.653 and 585517.3.peg.687 and 585517.3.peg.688 | -
Boundary reactions, cytosol, leaves the system: 2-Oxobutanoate; cardiolipin (tetratetradecanoyl, n-C14:0); cardiolipin (tetrahexadecanoyl, n-C16:0); cardiolipin (tetraoctadecanoyl, n-C18:0); cardiolipin (14-methyl-pentadecanoyl, iso-C16).
Boundary reactions, cytosol, both ways: 4,5-dihydroxy-2,3-pentanedione; Produced biomass; 5,6-Dimethylbenzimidazole.
Boundary reactions, extracellular space, both ways: Propane-1,3-diol; 4-hydroxybenzoate; chenodeoxycholate; acetate; acetaldehyde; Adenosylcobalamin; D-alanine; L-alanine; L-alanyl-L-histidine; L-alanyl-L-threonine; Allantoin; L-arabinose; L-argininium(1+); Arsenobetaine; L-asparagine; Biotin; calcium(2+); Cob(I)alamin; Cadmium; L-cysteinylglycine; Cholate; Chloride; carbon dioxide; Co2+; cytosine; crotonobetaine; Cu2+; L-cysteine; laurate; Dextrin; glycochenodeoxycholate; Diacetyl; Dephospho-CoA; 2-deoxy-D-ribose; ethanol; Fe2+; Fe3+; Fumarate; D-Galactose; galactitol; gamma-butyrobetaine; glycocholate; D-glucose; D-gluconate; L-glutamine; L-glutamate(1-); Glycine; glycine betaine; Glycerol; proton; Hydrogen; Water; Hexadecanoate (n-C16:0); Hg2+; L-histidine; Hypoxanthine; L-isoleucine; indole-3-acetate; potassium; (R)-lactate; (S)-lactate; L-leucine; L-lysinium(1+); Maltose; mannotriose (beta-1,4); Melibiose; D-Methionine; L-methionine; L-methionine-R-sulfoxide; L-Methionine Sulfoxide; magnesium; Mn2+; Sodium; Nicotinate; Ammonium; NMN; Nitrite; Nitrate; O2; octadecanoate (n-C18:0); Ornithine; Lead; L-phenylalanine; hydrogenphosphate; (R)-Pantothenate; L-proline; Putrescine; Pyridoxal; Pyridoxine; Raffinose; D-ribose; Riboflavin; D-serine; L-serine; sulfate; Spermidine; Stachyose; Succinate; Sucrose; Taurine; taurocholate; taurochenodeoxycholate; Thiamin; L-threonine; L-tryptophan; tetradecanoate (n-C14:0); L-tyrosine; uracil; Urea; L-valine; Xanthine; aldehydo-D-xylose; Zinc.